Tetracycline biosynthesis in Shewanella halifaxensis (strain HAW-EB4)
Subsystem of Path2Models BMID000000140779, a genome-scale metabolic model of Shewanella halifaxensis (strain HAW-EB4). It holds 1 reaction and 1 gene.
The model assigns no subsystems; reactions are grouped by the KEGG pathway of their KEGG reaction, so a group may be only a fragment of its pathway. Arrows are two-way because the pipeline did not curate directions.

- H(+) + malonyl-CoA(5-) + ADP + phosphate <=> acetyl-CoA(4-) + ATP + bicarbonate in the intracellular. Acetyl-CoA:carbon-dioxide ligase (ADP-forming) (EC 6.4.1.2), encoded by Shal_0595.